AGORA2 Cutibacterium acnes HL038PA1: Citric acid cycle
Organism: Cutibacterium acnes HL038PA1
21 reactions and 25 genes.

1. aconitase (half-reaction A, Citrate hydro-lyase) (ACONTa), EC 4.2.1.3
   Citrate <=> cis-Aconitate + Water  (cytosol)
   Genes: (WP_002517957.1 or HMPREF9583_RS03705) and unknown gene

2. aconitase (half-reaction B, Isocitrate hydro-lyase) (ACONTb), EC 4.2.1.3
   cis-Aconitate + Water <=> Isocitrate  (cytosol)
   Genes: unknown gene and (HMPREF9583_RS03705 or WP_002517957.1)

3. Isocitrate Dehydrogenase (NADP) (ICDHy), EC 1.1.1.42
   Isocitrate + Nicotinamide adenine dinucleotide phosphate => 2-Oxoglutarate + Carbon dioxide + Nicotinamide adenine dinucleotide phosphate - reduced  (cytosol)
   Genes: 765085.3.1013_10.peg or 765085.3.1013_10.peg

4. 2-oxoglutarate synthase (rev) (OOR2r), EC 1.2.7.3
   Carbon dioxide + Reduced ferredoxin + Succinyl-CoA <=> 2-Oxoglutarate + Coenzyme A + Oxidized ferredoxin + proton  (cytosol)
   Genes: 765085.3.972_14.peg or 765085.3.973_15.peg

5. 2-oxoglutarate dehydrogenase (r0163c), EC 1.2.4.2
   2-Oxoglutarate + proton + Thiamine diphosphate => 3-Carboxy-1-hydroxypropyl-ThPP + Carbon dioxide  (cytosol)
   Genes: 765085.3.1916_11.peg

6. 3-Carboxy-1-hydroxypropyl-ThPP:lipoamide (3CARLPDH), EC 1.2.4.2
   3-Carboxy-1-hydroxypropyl-ThPP + lipoamide <=> S-Succinyldihydrolipoamide + Thiamine diphosphate  (cytosol)
   Genes: 765085.3.1916_11.peg

7. Oxaloacetate synthase, reversible (OAASr), EC 2.3.3.1, 2.3.3.3, 4.1.3.7
   Citrate + Coenzyme A + proton <=> Acetyl-CoA + Water + Oxaloacetate  (cytosol)
   Genes: 765085.3.1185.peg or 765085.3.2485.peg

8. Malate Dehydrogenase (MDH), EC 1.1.1.299, 1.1.1.37
   L-malate + Nicotinamide adenine dinucleotide <=> proton + Nicotinamide adenine dinucleotide - reduced + Oxaloacetate  (cytosol)
   Genes: 765085.3.1017_38.peg

9. ITP oxaloacetate carboxy lyase adding ITP phosphoenolpyruvate forming, irreversible (OAACLi)
   ITP(3-) + Oxaloacetate => Carbon dioxide + IDP(3-) + Phosphoenolpyruvate  (cytosol)
   Genes: HMPREF9583_RS03050

10. phosphoenolpyruvate carboxykinase (PPCKr), EC 4.1.1.49
   ATP + Oxaloacetate <=> ADP + Carbon dioxide + Phosphoenolpyruvate  (cytosol)

11. succinate dehyrdogenase (SUCD4), EC 1.3.99.1
   Flavin adenine dinucleotide reduced + Ubiquinone-8 <=> Flavin adenine dinucleotide oxidized + Ubiquinol-8  (cytosol)
   Genes: (HMPREF9583_RS04255 or HMPREF9583_RS00155) and (HMPREF9583_RS00150 or HMPREF9583_RS04250)

12. fumarate reductase (FRD2), EC 1.3.99.1
   Fumarate + Menaquinol 8 => Menaquinone 8 + Succinate  (cytosol)
   Genes: 765085.3.1597_22.peg or 765085.3.1598_23.peg or 765085.3.2468_22.peg or 765085.3.2469_23.peg

13. succinate dehydrogenase (irreversible) (menaquinone8) (SUCDimq)
   Menaquinone 8 + Succinate => Fumarate + Menaquinol 8  (cytosol)
   Genes: 765085.3.1596_30.peg or 765085.3.2467_30.peg

14. fumarate reductase (FRD3), EC 1.3.99.1
   2-Demethylmenaquinol 8 + Fumarate => 2-Demethylmenaquinone 8 + Succinate  (cytosol)
   Genes: 765085.3.1597_22.peg or 765085.3.1598_23.peg or 765085.3.2468_22.peg or 765085.3.2469_23.peg

15. succinate dehydrogenase (SUCD1i)
   Flavin adenine dinucleotide oxidized + Succinate => Flavin adenine dinucleotide reduced + Fumarate  (cytosol)

16. fumarate reductase (FRD7), EC 1.3.99.1
   Fumarate + Ubiquinol-8 => Ubiquinone-8 + Succinate  (cytosol)

17. succinate dehydrogenase (irreversible) (SUCDi), EC 1.3.5.2
   Ubiquinone-8 + Succinate => Fumarate + Ubiquinol-8  (cytosol)
   Genes: 765085.3.1596_30.peg or 765085.3.2467_30.peg

18. Fumarase (FUM), EC 4.2.1.2
   Fumarate + Water <=> L-malate  (cytosol)
   Genes: 765085.3.864_36.peg

19. malic enzyme (NAD) (ME1), EC 1.1.1.38
   L-malate + Nicotinamide adenine dinucleotide => Carbon dioxide + Nicotinamide adenine dinucleotide - reduced + Pyruvate  (cytosol)
   Genes: HMPREF9583_RS04555 or HMPREF9583_RS09545

20. succinyl-CoA synthetase (ADP-forming) (SUCOAS), EC 6.2.1.5
   ATP + Coenzyme A + Succinate <=> ADP + hydrogenphosphate + Succinyl-CoA  (cytosol)
   Genes: 765085.3.1032_20.peg or 765085.3.1033_21.peg

21. succinyl-CoA:enzyme N6-(dihydrolipoyl)lysine S-succinyltransferase, irreversible (r0556ci)
   dihydrolipoamide + Succinyl-CoA => S-Succinyldihydrolipoamide + Coenzyme A  (cytosol)
   Genes: 765085.3.1916_11.peg